EMBL GEMs Massilioclostridium coli Marseille P2976: Valine, leucine and isoleucine degradation
Organism: Massilioclostridium coli Marseille P2976
4 reactions.
The model file names no subsystems; reactions are grouped by the subsystem or pathway that their identifiers have in BiGG, VMH, KEGG or MetaCyc, so a group may be only a fragment of its pathway.

- H2O + Trans-2-Methylbut-2-enoyl-CoA <=> (S)-3-Hydroxy-2-methylbutyryl-CoA in the cytosol. 2 Methylprop 2 enoyl CoA  2 Methylbut 2 enoyl CoA (EC 4.2.1.17), no gene assigned.
- NAD+ + (S)-3-Hydroxy-2-methylbutyryl-CoA <=> H+ + NADH + 2-Methyl-3-acetoacetyl-CoA in the cytosol. 3 hydroxyacyl CoA dehydrogenase  2 Methylacetoacetyl CoA (EC 1.1.1.35), no gene assigned.
- CoA + 2-Methyl-3-acetoacetyl-CoA => Acetyl-CoA + Propanoyl-CoA in the cytosol. 2-Methylacetyl-CoA thiolase (EC 2.3.1.9), no gene assigned.
- 4-Methyl-2-oxopentanoate + CoA + NAD+ => CO2 + NADH + Isovaleryl-CoA in the cytosol. 2-oxoisovalerate dehydrogenase (acylating; 4-methyl-2-oxopentaoate) (EC 1.2.1.25), no gene assigned.